One subsystem of Fischerella-sp-NIES-3754 (paromita98/RECONSTRUCTION-OF-GENOME-SCALE-METABOLIC-MODEL), a genome-scale metabolic model of an organism or community that the file does not name: 7 reactions and 5 genes.

- ATP + Sulfate <=> PPi + APS in the cytosol. ATP:sulfate adenylyltransferase (EC 2.7.7.4), encoded by NZ_AP017305_1_4922326_4921208. KEGG R00529; MetaNetX MNXR104240.
- ATP + APS => H+ + ADP + 3-phosphoadenylylsulfate in the cytosol. ATP:adenylylsulfate 3'-phosphotransferase (EC 2.7.1.25), encoded by NZ_AP017305_1_1772757_1772233 or NZ_AP017305_1_2543480_2542953 or NZ_AP017305_1_2544155_2543643. KEGG R00509; MetaNetX MNXR95159.
- 3-phosphoadenylylsulfate + trdrd => H+ + Adenosine 3-5-bisphosphate + Sulfite + trdox in the cytosol. adenosine 3',5'-bisphosphate,sulfite:oxidized-thioredoxin oxidoreductase (3'-phosphoadenosine-5'-phosphosulfate -forming) (EC 1.8.4.8), no gene assigned. KEGG R02021; MetaNetX MNXR102376.
- 6 H+ + Sulfite + 6 Reducedferredoxin => 3 H2O + H2S + 6 Oxidizedferredoxin in the cytosol. sulphite reductase (EC 1.8.7.1), encoded by NZ_AP017305_1_2947445_2945892.
- 3-phosphoadenylylsulfate + glutaredoxin (reduced) => H+ + Adenosine 3-5-bisphosphate + Sulfite + glutaredoxin (oxidized) in the cytosol. phosphoadenylyl-sulfate reductase (glutaredoxin) (EC 1.8.4.8), no gene assigned.
- ATP + Selenate => PPi + H+ + Adenylylselenate in the cytosol. ATP:selenate adenylyltransferase (EC 2.7.7.4), encoded by NZ_AP017305_1_4922326_4921208. KEGG R04929; MetaNetX MNXR109227.
- ATP + Adenylylselenate => H+ + ADP + 3'-Phosphoadenylylselenate in the cytosol. ATP:adenylylsulfate 3'-phosphotransferase (EC 2.7.1.25), encoded by NZ_AP017305_1_1772757_1772233 or NZ_AP017305_1_2543480_2542953 or NZ_AP017305_1_2544155_2543643. KEGG R04928; MetaNetX MNXR109226.

Subsystem: PWY1ZNC-1